One subsystem of AGORA2 Enterococcus faecalis A 2 1, a genome-scale metabolic model of Enterococcus faecalis A 2 1, version 2.01: 4 reactions and 4 genes.

- Adenine + 5-Phospho-alpha-D-ribose 1-diphosphate → AMP + Diphosphate in the cytosol. Adenine Phosphoribosyltransferase (EC 2.4.2.7, 2.4.2.8), encoded by WUC_RS11465.
- Guanine + 5-Phospho-alpha-D-ribose 1-diphosphate → GMP + Diphosphate in the cytosol. Guanine Phosphoribosyltransferase (EC 2.4.2.22, 2.4.2.7, 2.4.2.8), encoded by WUC_RS04880.
- Hypoxanthine + 5-Phospho-alpha-D-ribose 1-diphosphate → IMP + Diphosphate in the cytosol. Hypoxanthine Phosphoribosyltransferase (Hypoxanthine) (EC 2.4.2.8), encoded by WUC_RS04880.
- 5-Phospho-alpha-D-ribose 1-diphosphate + uracil → Diphosphate + UMP in the cytosol. uracil phosphoribosyltransferase (EC 2.4.2.9), encoded by (WUC_RS11625 or WUC_RS15070) and WUC_RS11625.

Genes: WUC_RS11465, WUC_RS04880, WUC_RS11625, WUC_RS15070

Subsystem: Nucleotide salvage pathway